Fructose and mannose metabolism in Bacteroides caccae
Subsystem of 47678.1147 (emmamglass/PATHGENN), a genome-scale metabolic model of Bacteroides caccae. It holds 19 reactions and 31 genes.
The model file names no subsystems; reactions are grouped by the subsystem or pathway that their identifiers have in BiGG, VMH, KEGG or MetaCyc, so a group may be only a fragment of its pathway.
Identifiers like bcac:CGC64_09830 are KEGG genes, often of other species, which seem to stand in for this genome's matching genes.

1. L-Fucose Aldose-Ketose-Isomerase (rxn02263_c), EC 5.3.1.25, 5.3.1.3
   L-Fucose <-> L-Fuculose  (cytosol)
   Genes: bcac:CGC64_09830

2. L-Rhamnose ketol-isomerase (rxn15338_c), EC 5.3.1.14
   alpha-L-Rhamnose <-> L-Rhamnulose  (cytosol)
   Genes: bcac:CGC64_05720

3. ATP:L-rhamnulose 1-phosphotransferase (rxn02161_c), EC 2.7.1.5
   ATP + L-Rhamnulose <-> L-Rhamnulose 1-phosphate + ADP + H+  (cytosol)
   Genes: bcac:CGC64_09820 or bcac:CGC64_05715

4. L-Rhamnulose-1-phosphate lactaldehyde-lyase (rxn01621_c), EC 4.1.2.19
   L-Rhamnulose 1-phosphate <-> Glycerone-phosphate + L-Lactaldehyde  (cytosol)
   Genes: bcac:CGC64_05730

5. D-Fructose 1-phosphate D-glyceraldehyde-3-phosphate-lyase (rxn38459_c), EC 4.1.2.13
   D-fructose-1-phosphate <-> D-Glyceraldehyde + Glycerone-phosphate  (cytosol)
   Genes: bcac:CGC64_16680 or bcac:CGC64_16405

6. L-Fuculose-1-Phosphate Lactaldehyde-Lyase (rxn31851_c), EC 4.1.2.17
   L-Fuculose1-phosphate <-> Glycerone-phosphate + L-Lactaldehyde  (cytosol)
   Genes: mer:MMINT_16520

7. beta-D-Fructan fructohydrolase (rxn15088_c), EC 3.2.1.80
   Levan + H2O <-> D-Fructose  (cytosol)
   Genes: bcac:CGC64_16875 or bcac:CGC64_16900 or marf:CJ739_2575

8. alpha-D-Glucose aldose-ketose-isomerase (rxn32387_c), EC 5.3.1.5
   ALPHA-D-GLUCOSE <-> D-Fructose  (cytosol)
   Genes: bcac:CGC64_13310

9. ATP:D-fructose 6-phosphotransferase (rxn32658_c), EC 2.7.1.1, 2.7.1.4
   ATP + D-Fructose <-> ADP + H+ + 6-O-phosphonato-beta-D-fructofuranose  (cytosol)
   Genes: bme:BMEI1779 or bcac:CGC64_17260 or bcac:CGC64_16865 or bcac:CGC64_04050

10. Diphosphate:Beta-D-Fructose-6-Phosphate 1-Phosphotransferase (rxn15298_c), EC 2.7.1.90
   PPi + 6-O-phosphonato-beta-D-fructofuranose <-> Phosphate + H+ + 1,6-di-O-phosphonato-beta-D-fructofuranose  (cytosol)
   Genes: bcac:CGC64_04325 or bcac:CGC64_10195

11. D-mannose-6-phosphate aldose-ketose-isomerase (rxn32684_c), EC 5.3.1.8
   D-mannose-6-phosphate <-> 6-O-phosphonato-beta-D-fructofuranose  (cytosol)
   Genes: bcac:CGC64_10375

12. L-fucose:NAD+ 1-oxidoreductase (rxn14044_c), EC 1.1.1.122
   NAD + L-Fucose <-> L-Fucono-1,5-lactone + NADH + H+  (cytosol)
   Genes: sof:NCTC11214_00914

13. ATP:6-deoxy-L-galactose 1-phosphotransferase (rxn02262_c), EC 2.7.1.52
   L-Fucose + ATP <-> L-Fucose 1-phosphate + ADP + H+  (cytosol)
   Genes: sus:Acid_0569

14. Mannose-1-Phosphate Guanylyltransferase (rxn33633_c), EC 2.7.7.13
   GTP + D-Mannose1-phosphate -> PPi + GDP-mannose  (cytosol)
   Genes: bcac:CGC64_02210 or ppn:Palpr_3049 or ful:C4N20_04100 or bcac:CGC64_11790

15. GDP-D-mannose 4,6-dehydratase (rxn38114_c), EC 4.2.1.47
   GDP-mannose -> H2O + GDP-4-dehydro-D-rhamnose  (cytosol)
   Genes: hty:BN2458_PEG0800 or bcac:CGC64_11310

16. GDP-L-fucose synthase (rxn32399_c), EC 1.1.1.271
   GDP-4-dehydro-D-rhamnose + NADPH + H+ <-> GDP-L-fucose + NADP  (cytosol)
   Genes: bcac:CGC64_11305

17. D-Allose-6-Phosphate Aldose-Ketose-Isomerase (rxn08113_c), EC 5.3.1.-
   D-Allose 6-phosphate <-> Allulose 6-phosphate  (cytosol)
   Genes: bcac:CGC64_10310 or pcay:FRD00_24375

18. ATP:D-mannose 6-phosphotransferase (rxn32488_c), EC 2.7.1.1, 2.7.1.7
   ATP + D-Mannose <-> D-mannose-6-phosphate + ADP + H+  (cytosol)
   Genes: bcac:CGC64_17260

19. D-Mannose 6-phosphate 1,6-phosphomutase (rxn32754_c), EC 5.4.2.8
   D-Mannose1-phosphate <-> D-mannose-6-phosphate  (cytosol)
   Genes: bcac:CGC64_06505